One carbon pool by folate in Fusobacterium nucleatum
Subsystem of 851.301 (emmamglass/PATHGENN), a genome-scale metabolic model of Fusobacterium nucleatum. It holds 16 reactions and 12 genes.
The model file names no subsystems; reactions are grouped by the subsystem or pathway that their identifiers have in BiGG, VMH, KEGG or MetaCyc, so a group may be only a fragment of its pathway.
The model names genes by KEGG entries, such as acf:AciM339_1462. These are probably homologs, not this organism's own genes.

1. 5-Formyltetrahydrofolate:L-glutamate N-formiminotransferase (rxn02283_c), EC 2.1.2.5
   5-Formyltetrahydrofolate + L-Glutamate => N-Formyl-L-glutamate + H+ + Tetrahydrofolate  (cytosol)
   Genes: acf:AciM339_1462 or fpei:C4N17_03035

2. 10-Formyltetrahydrofolate:L-methionyl-tRNA N-formyltransferase (rxn30128_c), EC 2.1.2.9
   10-Formyltetrahydrofolate + L-Methionyl-tRNA <=> Tetrahydrofolate + N-Formylmethionyl-tRNA + H+  (cytosol)
   Genes: srb:P148_SR1C001G0826 or tmr:Tmar_0918 or fhw:RN87_04260

3. Formate--Tetrahydrofolate Ligase (rxn31923_c), EC 6.3.4.3
   ATP + Formate + Tetrahydrofolate <=> ADP + Phosphate + 10-Formyltetrahydrofolate  (cytosol)
   Genes: fhw:RN87_01830

4. Methenyltetrahydrofolate Cyclohydrolase (rxn35246_c), EC 3.5.4.9
   H+ + 10-Formyltetrahydrofolate <=> H2O + 5-10-Methenyltetrahydrofolate  (cytosol)
   Genes: fne:FSDG_01731

5. 5-Formiminotetrahydrofolate ammonia-lyase (cyclizing) (rxn01654_c), EC 4.3.1.4
   5-Formiminotetrahydrofolate + 2 H+ <=> 5-10-Methenyltetrahydrofolate + NH3  (cytosol)
   Genes: acf:AciM339_1462

6. N2-Formyl-N1-(5-phospho-D-ribosyl)glycinamide formyltransferase (rxn35343_c), EC 2.1.2.2
   N-Formyl-GAR + 2 H+ + Tetrahydrofolate <=> GAR + H2O + 5-10-Methenyltetrahydrofolate  (cytosol)
   Genes: fpei:C4N17_03770

7. Methylenetetrahydrofolate Dehydrogenase (Nadp+) (rxn32777_c), EC 1.5.1.5
   NADPH + 5-10-Methenyltetrahydrofolate <=> NADP + 5-10-Methylenetetrahydrofolate  (cytosol)
   Genes: fne:FSDG_01731

8. 5-Methyltetrahydrofolate:Nad+ Oxidoreductase (rxn35346_c), EC 1.5.1.20
   NADH + H+ + 5-10-Methylenetetrahydrofolate <=> NAD + 5-Methyltetrahydrofolate  (cytosol)
   Genes: fpei:C4N17_03460 or bbar:RHAL1_02630

9. 5,10-methylenetetrahydrofolate reductase (FADH)-(NADP) (rxn31870_c), EC 1.5.1.20
   NADPH + H+ + 5-10-Methylenetetrahydrofolate <=> NADP + 5-Methyltetrahydrofolate  (cytosol)
   Genes: fpei:C4N17_03460 or bbar:RHAL1_02630

10. 5,6,7,8-Tetrahydrofolate:Nadp+ Oxidoreductase (rxn12649_c), EC 1.5.1.3
   Folate + 2 NADPH + 2 H+ <=> 2 NADP + Tetrahydrofolate  (cytosol)
   Genes: fhw:RN87_10960

11. 5,6,7,8-tetrahydrofolate:NADP+ oxidoreductase (rxn30104_c), EC 1.5.1.3
   NADP + Tetrahydrofolate <=> NADPH + H+ + Dihydrofolate  (cytosol)
   Genes: fhw:RN87_10960

12. Dihydrofolate:NAD+ oxidoreductase (rxn01601_c), EC 1.5.1.3
   Dihydrofolate + NAD <=> NADH + H+ + Folate  (cytosol)
   Genes: fhw:RN87_10960

13. 5,6,7,8-Tetrahydrofolate:NAD+ oxidoreductase (rxn14120_c), EC 1.5.1.3
   2 NAD + Tetrahydrofolate <=> 2 NADH + 2 H+ + Folate  (cytosol)
   Genes: fhw:RN87_10960

14. Dihydrofolate:NADP+ oxidoreductase (rxn01602_c), EC 1.5.1.3
   NADP + Dihydrofolate <=> NADPH + H+ + Folate  (cytosol)
   Genes: fhw:RN87_10960

15. 5,6,7,8-Tetrahydrofolate:NAD+ oxidoreductase (rxn32434_c), EC 1.5.1.3
   NADH + H+ + Dihydrofolate <=> NAD + Tetrahydrofolate  (cytosol)
   Genes: fhw:RN87_10960

16. 5-Formyltetrahydrofolate Cyclo-Ligase (rxn32228_c), EC 6.3.3.2
   ATP + 5-Formyltetrahydrofolate => ADP + Phosphate + 5-10-Methenyltetrahydrofolate  (cytosol)
   Genes: fnc:HMPREF0946_00367